Nucleotide excision repair - Pseudomonas sp. SD17-1
KEGG pathway psdd03420
Organism: Pseudomonas sp. SD17-1 (Prokaryotes > Bacteria > other Gammaproteobacteria > Pseudomonas)
Derived from the reference map by orthology, which does not show that the pathway is active here.
Only part of this genome's gene assignments is listed here.
Class: Genetic Information Processing > Replication and repair

[Genes]
* polA (N0B28_00365): DNA polymerase I [K02335; EC 2.7.7.7]
* uvrB (N0B28_18640): excinuclease ABC subunit B [K03702]
